Bile acid metabolism in Streptococcus agalactiae CCUG 24810
Subsystem of AGORA2 Streptococcus agalactiae CCUG 24810, a genome-scale metabolic model of Streptococcus agalactiae CCUG 24810, version 2.01. It holds 3 reactions and 7 genes.

- Glycodeoxycholic Acid + H2O → deoxycholic acid + Glycine + H+ in the extracellular space. Glycodeoxycholate hydrolysis by bile salt hydrolase (EC 3.5.1.24), encoded by SAG0052_RS114160 or WP_001254339.1 or WP_001866146.1 or QOR44_RS00735 or QOR44_RS09060 or SAG0052_RS117435.
- 3alpha,7alpha,12alpha,24-Tetrahydroxy-5beta-cholestanoyl-CoA + NAD+ ⇌ 3alpha,7alpha,12alpha-trihydroxy-24-oxo-5beta-cholestan-26-oyl-CoA(4-) + H+ + NADH in the cytosol. rxn03289, encoded by SAG0052_RS120260.
- H2O + Taurodeoxycholic acid → deoxycholic acid + Taurine in the extracellular space. Taurodeoxycholate hydrolysis by bile salt hydrolase (EC 3.5.1.24), encoded by SAG0052_RS117435 or QOR44_RS09060 or WP_001866146.1 or QOR44_RS00735 or WP_001254339.1 or SAG0052_RS114160.